Transport in Achromobacter xylosoxidans
Subsystem of Achromobacter xylosoxidans GCA_016599195.1 (cristalzucsd/Achromobacter_xylosoxidans), a genome-scale metabolic model of Achromobacter xylosoxidans. It holds 40 reactions and 3 genes.
The model file names no subsystems; reactions are grouped by the subsystem or pathway that their identifiers have in BiGG, VMH, KEGG or MetaCyc, so a group may be only a fragment of its pathway.

1. DsbA protein reoxidation reaction (aerobic)
   Periplasmic protein disulfide isomerase I (reduced) [periplasm] + Ubiquinone-8 [cytoplasm] => Ubiquinol-8 [cytoplasm] + Periplasmic protein disulfide isomerase I (oxidized) [periplasm]
   Genes: G_MBK1979659__46__1 [MBK1979659.1] and G_MBK1977361__46__1 [MBK1977361.1]

2. gg4abut transport via diffusion
   Gamma-glutamyl-gamma aminobutyric acid [extracellular] <=> Gamma-glutamyl-gamma aminobutyric acid [periplasm]

3. gg4abut transport via diffusion
   Gamma-glutamyl-gamma aminobutyric acid [periplasm] <=> Gamma-glutamyl-gamma aminobutyric acid [cytoplasm]

4. acglu transport via diffusion
   N-Acetyl-L-glutamate [extracellular] <=> N-Acetyl-L-glutamate [periplasm]

5. acglu transport via diffusion
   N-Acetyl-L-glutamate [periplasm] <=> N-Acetyl-L-glutamate [cytoplasm]

6. glu__D transport via diffusion
   D-Glutamate [extracellular] <=> D-Glutamate [periplasm]

7. glu__D transport via diffusion
   D-Glutamate [periplasm] <=> D-Glutamate [cytoplasm]

8. Hydroxylamine transport via diffusion
   Hydroxylamine [extracellular] => Hydroxylamine [periplasm]

9. Hydroxylamine transport via diffusion
   Hydroxylamine [periplasm] => Hydroxylamine [cytoplasm]

10. Dipeptide transport via ABC system gly asp
   ATP [cytoplasm] + H2O [cytoplasm] + Gly asp L [extracellular] => H+ [cytoplasm] + ADP [cytoplasm] + Phosphate [cytoplasm] + Gly asp L [periplasm]

11. Dipeptide transport via diffusion
   Gly asp L [periplasm] => Gly asp L [cytoplasm]

12. Dipeptide transport via ABC system gly glu
   ATP [cytoplasm] + H2O [cytoplasm] + Gly glu L [extracellular] => H+ [cytoplasm] + ADP [cytoplasm] + Phosphate [cytoplasm] + Gly glu L [periplasm]

13. Dipeptide transport via diffusion
   Gly glu L [periplasm] => Gly glu L [cytoplasm]

14. Dipeptide transport via ABC system ala gly
   ATP [cytoplasm] + H2O [cytoplasm] + L alanylglycine [extracellular] => H+ [cytoplasm] + ADP [cytoplasm] + Phosphate [cytoplasm] + L alanylglycine [periplasm]

15. L_alagly transport via diffusion
   L alanylglycine [periplasm] => L alanylglycine [cytoplasm]

16. Dipeptide transport via ABC system gly pro L
   ATP [cytoplasm] + H2O [cytoplasm] + Gly pro L [extracellular] => H+ [cytoplasm] + ADP [cytoplasm] + Phosphate [cytoplasm] + Gly pro L [periplasm]

17. gly_pro__L transport via diffusion
   Gly pro L [periplasm] => Gly pro L [cytoplasm]

18. Dipeptide transport via ABC system ala asp
   ATP [cytoplasm] + H2O [cytoplasm] + Ala L asp L [extracellular] => H+ [cytoplasm] + ADP [cytoplasm] + Phosphate [cytoplasm] + Ala L asp L [periplasm]

19. ala_L_asp__L transport via diffusion
   Ala L asp L [periplasm] => Ala L asp L [cytoplasm]

20. Dipeptide transport via ABC system ala gln
   ATP [cytoplasm] + H2O [cytoplasm] + Ala Gln [extracellular] => H+ [cytoplasm] + ADP [cytoplasm] + Phosphate [cytoplasm] + Ala Gln [periplasm]

21. ala_L_gln__L transport via diffusion
   Ala Gln [periplasm] => Ala Gln [cytoplasm]

22. Dipeptide transport via ABC system ala glu
   ATP [cytoplasm] + H2O [cytoplasm] + Ala L glu L [extracellular] => H+ [cytoplasm] + ADP [cytoplasm] + Phosphate [cytoplasm] + Ala L glu L [periplasm]

23. ala_L_glu__L transport via diffusion
   Ala L glu L [periplasm] => Ala L glu L [cytoplasm]

24. Dipeptide transport via ABC system ala his
   ATP [cytoplasm] + H2O [cytoplasm] + Ala His [extracellular] => H+ [cytoplasm] + ADP [cytoplasm] + Phosphate [cytoplasm] + Ala His [periplasm]

25. ala_L_his__L transport via diffusion
   Ala His [periplasm] => Ala His [cytoplasm]

26. Dipeptide transport via ABC system ala leu
   ATP [cytoplasm] + H2O [cytoplasm] + Ala Leu [extracellular] => H+ [cytoplasm] + ADP [cytoplasm] + Phosphate [cytoplasm] + Ala Leu [periplasm]

27. ala_L_leu__L transport via diffusion
   Ala Leu [periplasm] => Ala Leu [cytoplasm]

28. Dipeptide transport via ABC system ala thr
   ATP [cytoplasm] + H2O [cytoplasm] + Ala L Thr L [extracellular] => H+ [cytoplasm] + ADP [cytoplasm] + Phosphate [cytoplasm] + Ala L Thr L [periplasm]

29. ala_L_Thr__L transport via diffusion
   Ala L Thr L [periplasm] => Ala L Thr L [cytoplasm]

30. Dipeptide transport via ABC system gly asn
   ATP [cytoplasm] + H2O [cytoplasm] + Gly asn L [extracellular] => H+ [cytoplasm] + ADP [cytoplasm] + Phosphate [cytoplasm] + Gly asn L [periplasm]

31. gly_asn__L transport via diffusion
   Gly asn L [periplasm] => Gly asn L [cytoplasm]

32. Dipeptide transport via ABC system gly gln
   ATP [cytoplasm] + H2O [cytoplasm] + Gly Gln [extracellular] => H+ [cytoplasm] + ADP [cytoplasm] + Phosphate [cytoplasm] + Gly Gln [periplasm]

33. gly_gln__L transport via diffusion
   Gly Gln [periplasm] => Gly Gln [cytoplasm]

34. Dipeptide transport via ABC system gly met
   ATP [cytoplasm] + H2O [cytoplasm] + Gly Met [extracellular] => H+ [cytoplasm] + ADP [cytoplasm] + Phosphate [cytoplasm] + Gly Met [periplasm]

35. gly_met__L transport via diffusion
   Gly Met [periplasm] => Gly Met [cytoplasm]

36. Dipeptide transport via ABC system met ala
   ATP [cytoplasm] + H2O [cytoplasm] + Met L ala L [extracellular] => H+ [cytoplasm] + ADP [cytoplasm] + Phosphate [cytoplasm] + Met L ala L [periplasm]

37. met_L_ala__L transport via diffusion
   Met L ala L [periplasm] => Met L ala L [cytoplasm]

38. Ammonia monooxygenase
   2 H+ [cytoplasm] + Ammonium [periplasm] + Ubiquinol-8 [cytoplasm] + O2 [periplasm] => H2O [periplasm] + 3 H+ [periplasm] + Ubiquinone-8 [cytoplasm] + Hydroxylamine [periplasm]
   Genes: G_MBK1983100__46__1 [MBK1983100.1]

39. Cytochrome bc1 complex III
   2 H+ [cytoplasm] + Ubiquinol-8 [cytoplasm] + 2 oxidized cytochrome c [periplasm] => 4 H+ [periplasm] + Ubiquinone-8 [cytoplasm] + 2 reduced cytochrome c [periplasm]

40. Cytochrome c oxidase terminal oxidase
   4 H+ [cytoplasm] + 0.5 O2 [cytoplasm] + 2 reduced cytochrome c [periplasm] => 2 H+ [periplasm] + H2O [cytoplasm] + 2 oxidized cytochrome c [periplasm]

Genes: G_MBK1979659__46__1, G_MBK1977361__46__1, G_MBK1983100__46__1